sorbitol biosynthesis II in an organism or community that the file does not name
Subsystem of metaCycRxns (SysBioChalmers/RAVEN), a genome-scale metabolic model of an organism or community that the file does not name. It holds 3 reactions.

1. D-Glucose:D-fructose oxidoreductase (1.1.99.28-RXN), EC 1.1.99.28
   D-Fructose + D-Glucose => Gluconolactone + Sorbitol

2. D-Glucono-1,5-lactone lactonohydrolase (GLUCONOLACT-RXN), EC 3.1.1.17
   Gluconolactone + H2O => GLCN + H+

3. ATP:D-Gluconate 6-phosphotransferase (GLUCONOKIN-RXN), EC 2.7.1.12
   ATP + GLCN => ADP + 6-Phospho-D-gluconate + H+